39778.224 (emmamglass/PATHGENN): genome-scale metabolic model of Veillonella dispar
File 39778.224.sbml in the GitHub repository emmamglass/PATHGENN.

The model has 953 reactions, 1027 metabolites and 687 genes. Metabolites by compartment: cytosol 977, extracellular 50.
The model file names no subsystems; reactions are grouped by the subsystem or pathway that their identifiers have in BiGG, VMH, KEGG or MetaCyc, so a group may be only a fragment of its pathway.

Subsystems (reactions, genes):
- Reactions with no subsystem: 84, 80
- Purine metabolism: 71, 70
- Pyrimidine metabolism: 52, 42
- Exchange and demand reactions: 51, 0
- Transport: 44, 0
- Porphyrin and chlorophyll metabolism: 43, 49
- Fatty acid biosynthesis: 32, 10
- Cysteine and methionine metabolism: 30, 36
- Arginine and proline metabolism: 27, 22
- Glycolysis / Gluconeogenesis: 20, 26
- Ubiquinone and other terpenoid-quinone biosynthesis: 19, 19
- Phenylalanine, tyrosine and tryptophan biosynthesis: 19, 27
- Glycine, serine and threonine metabolism: 18, 21
- Lipopolysaccharide biosynthesis: 18, 22
- Valine, leucine and isoleucine biosynthesis: 16, 10
- One carbon pool by folate: 16, 11
- Alanine, aspartate and glutamate metabolism: 15, 17
- Folate biosynthesis: 14, 13
- Pentose phosphate pathway: 14, 19
- Valine, leucine and isoleucine degradation: 13, 11
- Nicotinate and nicotinamide metabolism: 13, 17
- Histidine metabolism: 12, 13
- Lysine biosynthesis: 12, 16
- Amino sugar and nucleotide sugar metabolism: 12, 12
- Pantothenate and CoA biosynthesis: 12, 12
- Pyruvate metabolism: 11, 15
- Terpenoid backbone biosynthesis: 11, 10
- Glyoxylate and dicarboxylate metabolism: 10, 16
- Riboflavin metabolism: 10, 11
- Glycerophospholipid metabolism: 10, 9
- Methane metabolism: 9, 10
- Propanoate metabolism: 8, 16
- Fatty Acid Degradation: 8, 6
- Fructose and mannose metabolism: 7, 10
- Phenylalanine metabolism: 7, 17
- Glycerolipid metabolism: 7, 8
- Galactose metabolism: 7, 6
- Thiamine metabolism: 7, 8
- Selenocompound metabolism: 7, 16
- Drug metabolism - other enzymes: 7, 8
- Peptidoglycan biosynthesis: 6, 11
- Sulfur metabolism: 6, 8
- Vitamin B6 metabolism: 6, 3
- Tryptophan metabolism: 6, 5
- Biotin metabolism: 6, 6
- Glucosinolate biosynthesis: 6, 1
- Nitrogen metabolism: 5, 9
- Citrate cycle (TCA cycle): 5, 9
- Glutathione metabolism: 5, 4
- Pentose and glucuronate interconversions: 4, 4
- beta-Alanine metabolism: 4, 4
- Chloroalkane and chloroalkene degradation: 4, 3
- Aminobenzoate degradation: 4, 4
- D-Alanine metabolism: 3, 5
- D-Glutamine and D-glutamate metabolism: 3, 3
- Ascorbate and aldarate metabolism: 3, 5
- Carbon fixation in photosynthetic organisms: 3, 6
- fatty acid beta-oxidation II (peroxisome): 3, 2
- Nitrotoluene degradation: 3, 1
- Drug metabolism - cytochrome P450: 3, 1
- Tyrosine metabolism: 2, 2
- Taurine and hypotaurine metabolism: 2, 4
- Aminoacyl-tRNA biosynthesis: 2, 3
- Starch and sucrose metabolism: 2, 3
- molybdenum cofactor biosynthesis: 2, 7
- Limonene and pinene degradation: 2, 4
- Butanoate metabolism: 2, 1
- Phosphonate and phosphinate metabolism: 2, 2
- Benzoate degradation: 2, 3
- Butirosin and neomycin biosynthesis: 2, 2
- Naphthalene degradation: 2, 1
- D-Arginine and D-ornithine metabolism: 2, 1
- Arachidonic acid metabolism: 2, 1
- Xylene degradation: 2, 2
- capsaicin biosynthesis: 2, 0
- pyoverdine I biosynthesis: 2, 0
- Sphingolipid metabolism: 1, 1
- Steroid hormone biosynthesis: 1, 1
- superpathway of seleno-compound metabolism: 1, 2
- Kdo transfer to lipid IVA III (Chlamydia): 1, 3
- enterobacterial common antigen biosynthesis: 1, 1
- Biosynthesis of unsaturated fatty acids: 1, 1
- Biosynthesis of ansamycins: 1, 2
- cyanate degradation: 1, 5
- S-methyl-5'-thioadenosine degradation III: 1, 2
- Ether lipid metabolism: 1, 1
- Caprolactam degradation: 1, 3
- pyruvate fermentation to acetate and lactate I: 1, 1
- superpathway of cytosolic glycolysis (plants), pyruvate dehydrogenase and TCA cycle: 1, 1
- Styrene degradation: 1, 1
- ribose phosphorylation: 1, 1
- Phenylpropanoid biosynthesis: 1, 1
- Metabolism of xenobiotics by cytochrome P450: 1, 1
- Retinol metabolism: 1, 1
- Lysine degradation: 1, 1
- citrate lyase activation: 1, 1
- C5-Branched dibasic acid metabolism: 1, 1
- glycerol degradation V: 1, 1
- Fatty acid elongation: 1, 1
- superpathway of (Kdo)2-lipid A biosynthesis: 1, 1
- N-Glycan biosynthesis: 1, 1
- L-methionine biosynthesis IV (archaea): 1, 0
- superpathway of phospholipid biosynthesis I (bacteria): 1, 0
- iron reduction and absorption: 1, 0
- L-proline biosynthesis II (from arginine): 1, 0
- L-lysine biosynthesis I: 1, 0

Biomass reaction Biomass Reaction: 0.4 Protein biosynthesis + 0.15 RNA transcription + 0.05 DNA replication + 0.05 Lipid + 0.2 Cofactor Pool + 20 H2O + 20 ATP => Biomass + 20 ADP + 20 Phosphate